# Biosynthesis of cofactors - Azospirillum lipoferum (part 1 of 2)
KEGG pathway ali01240
Organism: Azospirillum lipoferum (Prokaryotes > Bacteria > Alphaproteobacteria > Azospirillum)
The steps and any description are KEGG's general ones. This genome's genes are matched to them by orthology.
Class: Pathway map

[Cobalamin biosynthesis, cobyrinate a,c-diamide => cobalamin (module M00122, complete in this genome)]
(1) Cob(II)yrinate a,c diamide => Adenosyl cobyrinate a,c diamide. 2 ATP + 2 Cob(II)yrinate a,c diamide + [Reduced NADPH---hemoprotein reductase] <=> 2 Triphosphate + 2 Adenosyl cobyrinate a,c diamide + [Oxidized NADPH---hemoprotein reductase] (R12184, EC 2.5.1.17). Catalysed by cob(I)alamin adenosyltransferase: meaD (AZOLI_p50297); cob(I)alamin adenosyltransferase: cobO (AZOLI_1243).
(2) Adenosyl cobyrinate a,c diamide => Adenosyl cobyrinate hexaamide. Adenosyl cobyrinate a,c diamide + 4 L-Glutamine + 4 ATP + 4 H2O <=> Adenosyl cobyrinate hexaamide + 4 L-Glutamate + 4 Orthophosphate + 4 ADP (R05225, EC 6.3.5.10). Catalysed by adenosylcobyric acid synthase: cobQ (AZOLI_1244).
(3) Adenosyl cobyrinate hexaamide => Adenosyl cobinamide. ATP + Adenosyl cobyrinate hexaamide + (R)-1-Aminopropan-2-ol <=> ADP + Orthophosphate + Adenosyl cobinamide (R07302, EC 6.3.1.10). Catalysed by cobalamin biosynthesis protein CobC: cobC (AZOLI_p40478); adenosylcobinamide-phosphate synthase: AZOLI_0567, cobD (AZOLI_p40479).
(4) Adenosyl cobinamide => Adenosyl cobinamide phosphate. Adenosyl cobinamide + ATP <=> Adenosyl cobinamide phosphate + ADP (R05221, EC 2.7.1.156). Catalysed by adenosylcobinamide kinase / adenosylcobinamide-phosphate guanylyltransferase: cobU (AZOLI_1242). Alternatively: Adenosyl cobinamide + GTP <=> Adenosyl cobinamide phosphate + GDP (R06558, EC 2.7.1.156). Catalysed by adenosylcobinamide kinase / adenosylcobinamide-phosphate guanylyltransferase: cobU.
  Alternative to steps 3-4: Adenosyl cobyrinate hexaamide => Adenosyl cobinamide phosphate. Adenosyl cobyrinate hexaamide + D-1-Aminopropan-2-ol O-phosphate + ATP <=> Adenosyl cobinamide phosphate + ADP + Orthophosphate (R06529, EC 6.3.1.10). Catalysed by cobalamin biosynthesis protein CobC: cobC; adenosylcobinamide-phosphate synthase: AZOLI_0567, cobD.
(5) Adenosyl cobinamide phosphate => Adenosine-GDP-cobinamide. Adenosyl cobinamide phosphate + GTP <=> Adenosine-GDP-cobinamide + Diphosphate (R05222, EC 2.7.7.62). Catalysed by adenosylcobinamide kinase / adenosylcobinamide-phosphate guanylyltransferase: cobU.
(6) New starting compound: Dimethylbenzimidazole => N1-(5-Phospho-alpha-D-ribosyl)-5,6-dimethylbenzimidazole. Nicotinate D-ribonucleotide + Dimethylbenzimidazole <=> Nicotinate + N1-(5-Phospho-alpha-D-ribosyl)-5,6-dimethylbenzimidazole + H+ (R04148, EC 2.4.2.21). Catalysed by nicotinate-nucleotide--dimethylbenzimidazole phosphoribosyltransferase: cobT1 (AZOLI_0359).
(7) N1-(5-Phospho-alpha-D-ribosyl)-5,6-dimethylbenzimidazole => alpha-Ribazole. N1-(5-Phospho-alpha-D-ribosyl)-5,6-dimethylbenzimidazole + H2O <=> alpha-Ribazole + Orthophosphate (R04594, EC 3.1.3.73). Catalysed by alpha-ribazole phosphatase: AZOLI_2494.
(8) Adenosine-GDP-cobinamide + alpha-Ribazole => Cobamide coenzyme. Cobamide coenzyme + GMP <=> Adenosine-GDP-cobinamide + alpha-Ribazole (R05223, EC 2.7.8.26). Catalysed by adenosylcobinamide-GDP ribazoletransferase: cobV (AZOLI_2493).

[NAD biosynthesis, aspartate => quinolinate => NAD (module M00115, complete in this genome)]
(1) L-Aspartate => Iminoaspartate. L-Aspartate + Oxygen <=> Iminoaspartate + Hydrogen peroxide (R00481, EC 1.4.3.16). Catalysed by L-aspartate oxidase: nadB (AZOLI_p40291).
(2) Iminoaspartate => Quinolinate. Quinolinate + 2 H2O + Orthophosphate <=> Iminoaspartate + Glycerone phosphate (R04292, EC 2.5.1.72). Catalysed by quinolinate synthase: nadA (AZOLI_p40293).
(3) Quinolinate => Nicotinate D-ribonucleotide. Nicotinate D-ribonucleotide + Diphosphate + CO2 <=> Quinolinate + 5-Phospho-alpha-D-ribose 1-diphosphate (R03348, EC 2.4.2.19). Catalysed by nicotinate-nucleotide pyrophosphorylase (carboxylating): nadC (AZOLI_p40290).
(4) Nicotinate D-ribonucleotide => Deamino-NAD+. ATP + Nicotinate D-ribonucleotide <=> Diphosphate + Deamino-NAD+ (R03005, EC 2.7.7.18). Catalysed by nicotinate-nucleotide adenylyltransferase: AZOLI_2420.
(5) Deamino-NAD+ => NAD+. ATP + Deamino-NAD+ + Ammonia <=> AMP + Diphosphate + NAD+ (R00189, EC 6.3.1.5). Catalysed by NAD+ synthase: AZOLI_2364, AZOLI_p10549. Alternatively: ATP + Deamino-NAD+ + L-Glutamine + H2O <=> AMP + Diphosphate + NAD+ + L-Glutamate (R00257, EC 6.3.5.1). Catalysed by NAD+ synthase (glutamine-hydrolysing): nadE (AZOLI_p30432).

[Pyrimidine ribonucleotide biosynthesis, UMP => UDP/UTP,CDP/CTP (module M00052, complete in this genome)]
(1) UMP <=> UDP. ATP + UMP <=> ADP + UDP (R00158, EC 2.7.4.22). Catalysed by uridylate kinase: pyrH (AZOLI_1072).
(2) UDP <=> UTP. ATP + UDP <=> ADP + UTP (R00156, EC 2.7.4.6). Catalysed by nucleoside-diphosphate kinase: ndk (AZOLI_0990).
(3) UTP => CTP. ATP + UTP + Ammonia <=> ADP + Orthophosphate + CTP (R00571, EC 6.3.4.2). Catalysed by CTP synthase: pyrG (AZOLI_1224). Alternatively: ATP + UTP + L-Glutamine + H2O <=> ADP + Orthophosphate + CTP + L-Glutamate (R00573, EC 6.3.4.2). Catalysed by CTP synthase: pyrG.
(4) CTP <=> CDP. ATP + CDP <=> ADP + CTP (R00570, EC 2.7.4.6). Catalysed by nucleoside-diphosphate kinase: ndk.

[Coenzyme A biosynthesis, pantothenate => CoA (module M00120, complete in this genome)]
(1) Pantothenate => D-4'-Phosphopantothenate. ATP + Pantothenate <=> ADP + D-4'-Phosphopantothenate (R03018, EC 2.7.1.33). Catalysed by type III pantothenate kinase: coaX (AZOLI_2191).
(2) D-4'-Phosphopantothenate => (R)-4'-Phosphopantothenoyl-L-cysteine. CTP + D-4'-Phosphopantothenate + L-Cysteine <=> CMP + Diphosphate + (R)-4'-Phosphopantothenoyl-L-cysteine (R04231, EC 6.3.2.5). Catalysed by phosphopantothenoylcysteine decarboxylase / phosphopantothenate---cysteine ligase: coaBC (AZOLI_2934).
(3) (R)-4'-Phosphopantothenoyl-L-cysteine => Pantetheine 4'-phosphate. (R)-4'-Phosphopantothenoyl-L-cysteine <=> Pantetheine 4'-phosphate + CO2 (R03269, EC 4.1.1.36). Catalysed by phosphopantothenoylcysteine decarboxylase / phosphopantothenate---cysteine ligase: coaBC.
(4) Pantetheine 4'-phosphate => Dephospho-CoA. ATP + Pantetheine 4'-phosphate <=> Diphosphate + Dephospho-CoA (R03035, EC 2.7.7.3). Catalysed by pantetheine-phosphate adenylyltransferase: coaD (AZOLI_1234).
(5) Dephospho-CoA => CoA. ATP + Dephospho-CoA <=> ADP + CoA (R00130, EC 2.7.1.24). Catalysed by dephospho-CoA kinase: coaE (AZOLI_3030).

[Molybdenum cofactor biosynthesis, GTP => molybdenum cofactor (module M00880, complete in this genome)]
(1) GTP => (8S)-3',8-Cyclo-7,8-dihydroguanosine 5'-triphosphate. GTP + S-Adenosyl-L-methionine + Reduced acceptor <=> (8S)-3',8-Cyclo-7,8-dihydroguanosine 5'-triphosphate + 5'-Deoxyadenosine + L-Methionine + Acceptor (R09394, EC 4.1.99.22). Catalysed by GTP 3',8-cyclase: moaA (AZOLI_0623).
(2) (8S)-3',8-Cyclo-7,8-dihydroguanosine 5'-triphosphate => Precursor Z. (8S)-3',8-Cyclo-7,8-dihydroguanosine 5'-triphosphate + H2O <=> Precursor Z + Diphosphate (R11372, EC 4.6.1.17). Catalysed by cyclic pyranopterin monophosphate synthase: moaC (AZOLI_1093).
(3) Precursor Z => Molybdopterin. Precursor Z + 2 Thiocarboxy-[sulfur-carrier protein] <=> Molybdopterin + 2 Sulfur-carrier protein (R09395, EC 2.8.1.12). Catalysed by molybdopterin synthase catalytic subunit: moaE (AZOLI_1304).
(4) Molybdopterin => Adenylated molybdopterin. ATP + Molybdopterin <=> Diphosphate + Adenylated molybdopterin (R09726, EC 2.7.7.75). Catalysed by molybdopterin adenylyltransferase: moaB (AZOLI_p50250); molybdopterin adenylyltransferase: mogA (AZOLI_p30083).
(5) Adenylated molybdopterin => Molybdoenzyme molybdenum cofactor. Adenylated molybdopterin + Molybdate <=> Molybdoenzyme molybdenum cofactor + AMP + H2O (R09735, EC 2.10.1.1). Catalysed by molybdopterin molybdotransferase: moeA3 (AZOLI_1092), moeA1 (AZOLI_1302), moeA2 (AZOLI_1538), moeA4 (AZOLI_2512), AZOLI_2513.

[Adenine ribonucleotide biosynthesis, IMP => ADP,ATP (module M00049, complete in this genome)]
(1) IMP => N6-(1,2-Dicarboxyethyl)-AMP. GTP + IMP + L-Aspartate <=> GDP + Orthophosphate + N6-(1,2-Dicarboxyethyl)-AMP (R01135, EC 6.3.4.4). Catalysed by adenylosuccinate synthase: purA (AZOLI_p30239).
(2) N6-(1,2-Dicarboxyethyl)-AMP => AMP. N6-(1,2-Dicarboxyethyl)-AMP <=> Fumarate + AMP (R01083, EC 4.3.2.2). Catalysed by adenylosuccinate lyase: purB (AZOLI_0554).
(3) AMP => ADP. ATP + AMP <=> 2 ADP (R00127, EC 2.7.4.3). Catalysed by adenylate kinase: adk (AZOLI_0482).
(4) ADP => ATP. ATP + NDP <=> ADP + Nucleoside triphosphate (R00331, EC 2.7.4.6). Catalysed by nucleoside-diphosphate kinase: ndk.

[Lipoic acid biosynthesis, plants and bacteria, octanoyl-ACP => dihydrolipoyl-E2/H (module M00881, complete in this genome)]
(1) Octanoyl-[acp] => [Lipoyl-carrier protein E2]-N6-octanoyl-L-lysine. Octanoyl-[acp] + Lipoyl-carrier protein E2 <=> [Lipoyl-carrier protein E2]-N6-octanoyl-L-lysine + Acyl-carrier protein (R12427, EC 2.3.1.181). Catalysed by lipoyl(octanoyl) transferase: lipB (AZOLI_0313).
(2) [Lipoyl-carrier protein E2]-N6-octanoyl-L-lysine => Enzyme N6-(dihydrolipoyl)lysine. [Lipoyl-carrier protein E2]-N6-octanoyl-L-lysine + [Fe-S] cluster scaffold protein carrying a [4Fe-4S]2+ cluster + 2 S-Adenosyl-L-methionine + 2 Reduced [2Fe-2S] ferredoxin + 8 H+ <=> Enzyme N6-(dihydrolipoyl)lysine + [Fe-S] cluster scaffold protein + 2 Hydrogen sulfide + 4 Fe2+ + 2 L-Methionine + 2 5'-Deoxyadenosine + 2 Oxidized [2Fe-2S] ferredoxin (R12423, EC 2.8.1.8). Catalysed by lipoyl synthase: lipA1 (AZOLI_0731), lipA2 (AZOLI_1335).
(3) From the substrate of step 1: Octanoyl-[acp] => [Glycine cleavage system H]-N6-octanoyl-L-lysine. Octanoyl-[acp] + Glycine cleavage system H <=> [Glycine cleavage system H]-N6-octanoyl-L-lysine + Acyl-carrier protein (R12428, EC 2.3.1.181). Catalysed by lipoyl(octanoyl) transferase: lipB.
(4) [Glycine cleavage system H]-N6-octanoyl-L-lysine => Dihydrolipoylprotein. [Glycine cleavage system H]-N6-octanoyl-L-lysine + [Fe-S] cluster scaffold protein carrying a [4Fe-4S]2+ cluster + 2 S-Adenosyl-L-methionine + 2 Reduced [2Fe-2S] ferredoxin + 8 H+ <=> Dihydrolipoylprotein + [Fe-S] cluster scaffold protein + 2 Hydrogen sulfide + 4 Fe2+ + 2 L-Methionine + 2 5'-Deoxyadenosine + 2 Oxidized [2Fe-2S] ferredoxin (R12424, EC 2.8.1.8). Catalysed by lipoyl synthase: lipA1, lipA2.

[Glutathione biosynthesis, glutamate => glutathione (module M00118, complete in this genome)]
(1) L-Glutamate => gamma-L-Glutamyl-L-cysteine. ATP + L-Glutamate + L-Cysteine <=> ADP + Orthophosphate + gamma-L-Glutamyl-L-cysteine (R00894, EC 6.3.2.2). Catalysed by glutamate---cysteine ligase: gshA (AZOLI_0667).
(2) gamma-L-Glutamyl-L-cysteine => Glutathione. ATP + gamma-L-Glutamyl-L-cysteine + Glycine <=> ADP + Orthophosphate + Glutathione (R00497, EC 6.3.2.3). Catalysed by glutathione synthase: gshB (AZOLI_3121).

[Cobalamin biosynthesis, anaerobic, uroporphyrinogen III => sirohydrochlorin => cobyrinate a,c-diamide (module M00924, partly present)]
(1) Uroporphyrinogen III => Precorrin 2. 2 S-Adenosyl-L-methionine + Uroporphyrinogen III <=> 2 S-Adenosyl-L-homocysteine + Precorrin 2 (R03194, EC 2.1.1.107). Catalysed by uroporphyrin-III C-methyltransferase: cobA (AZOLI_p40238), AZOLI_p50357.
(2) Precorrin 2 => Sirohydrochlorin. Precorrin 2 + NAD+ <=> Sirohydrochlorin + NADH + H+ (R03947, EC 1.3.1.76). Catalysed by precorrin-2 dehydrogenase: cysG (AZOLI_0773).
(3) Sirohydrochlorin => Cobalt-sirohydrochlorin. Reaction R05807. No gene is listed for this step.
(4) Cobalt-sirohydrochlorin => Cobalt-factor III. Cobalt-sirohydrochlorin + S-Adenosyl-L-methionine <=> Cobalt-factor III + S-Adenosyl-L-homocysteine (R05808, EC 2.1.1.151). Catalysed by precorrin-2/cobalt-factor-2 C20-methyltransferase: cobI (AZOLI_p40245).
(5) Cobalt-factor III => Cobalt-precorrin 4. S-Adenosyl-L-methionine + Cobalt-factor III + Reduced acceptor <=> S-Adenosyl-L-homocysteine + Cobalt-precorrin 4 + Acceptor (R11580, EC 2.1.1.272). Catalysed by precorrin-3B C17-methyltransferase / cobalt-factor III methyltransferase: cobJ (AZOLI_p40244).
(6) Cobalt-precorrin 4 => Cobalt-precorrin 5A. Cobalt-precorrin 4 + S-Adenosyl-L-methionine <=> Cobalt-precorrin 5A + S-Adenosyl-L-homocysteine (R05810, EC 2.1.1.271). Catalysed by precorrin-4/cobalt-precorrin-4 C11-methyltransferase: cobM (AZOLI_p40240).
(7) Cobalt-precorrin 5A => Cobalt-precorrin 5B. Cobalt-precorrin 5A + H2O <=> Cobalt-precorrin 5B + Acetaldehyde (R07772, EC 3.7.1.12). Catalysed by cobalt-precorrin 5A hydrolase: AZOLI_p40241.
(8) Cobalt-precorrin 5B => Cobalt-precorrin 6. Cobalt-precorrin 5B + S-Adenosyl-L-methionine <=> Cobalt-precorrin 6 + S-Adenosyl-L-homocysteine (R07773, EC 2.1.1.195). Catalysed by cobalt-precorrin-5B (C1)-methyltransferase: cbiD (AZOLI_p40239).
(9) Cobalt-precorrin 6 => Cobalt-dihydro-precorrin 6. Cobalt-precorrin 6 + NADH + H+ <=> Cobalt-dihydro-precorrin 6 + NAD+ (R05812, EC 1.3.1.106). Catalysed by precorrin-6A/cobalt-precorrin-6A reductase: cobK (AZOLI_p40243).
(10) Cobalt-dihydro-precorrin 6 => Cobalt-precorrin 7. Cobalt-dihydro-precorrin 6 + S-Adenosyl-L-methionine <=> Cobalt-precorrin 7 + S-Adenosyl-L-homocysteine + CO2 (R07774, EC 2.1.1.196). Catalysed by precorrin-6B C5,15-methyltransferase / cobalt-precorrin-6B C5,C15-methyltransferase: cobL (AZOLI_p40242).
(11) Cobalt-precorrin 7 => Cobalt-precorrin 8. Cobalt-precorrin 7 + S-Adenosyl-L-methionine <=> Cobalt-precorrin 8 + S-Adenosyl-L-homocysteine (R07775, EC 2.1.1.289). Catalysed by precorrin-6B C5,15-methyltransferase / cobalt-precorrin-6B C5,C15-methyltransferase: cobL.
(12) Cobalt-precorrin 8 <=> Cobyrinate (R05814, EC 5.4.99.60). Catalysed by precorrin-8X/cobalt-precorrin-8 methylmutase: cobH (AZOLI_p40246).
(13) Cobyrinate => Cob(II)yrinate a,c diamide. Cobyrinate + 2 L-Glutamine + 2 ATP + 2 H2O <=> Cob(II)yrinate a,c diamide + 2 L-Glutamate + 2 ADP + 2 Orthophosphate (R05815, EC 6.3.5.11). Catalysed by cobyrinic acid a,c-diamide synthase: cobB (AZOLI_p40237).

[Heme biosynthesis, plants and bacteria, glutamate => heme (module M00121, partly present)]
(1) L-Glutamate => L-Glutamyl-tRNA(Glu). tRNA(Glu) + L-Glutamate + ATP <=> L-Glutamyl-tRNA(Glu) + Diphosphate + AMP (R05578, EC 6.1.1.17). Catalysed by glutamyl-tRNA synthetase: gltX1 (AZOLI_1089), gltX2 (AZOLI_2358).
(2) L-Glutamyl-tRNA(Glu) => (S)-4-Amino-5-oxopentanoate. L-Glutamyl-tRNA(Glu) + NADPH + H+ <=> (S)-4-Amino-5-oxopentanoate + tRNA(Glu) + NADP+ (R04109, EC 1.2.1.70). Catalysed by glutamyl-tRNA reductase: gtrA (AZOLI_2858).
(3) (S)-4-Amino-5-oxopentanoate => 5-Aminolevulinate. Reaction R02272. No gene is listed for this step.
(4) 5-Aminolevulinate => Porphobilinogen. 2 5-Aminolevulinate <=> Porphobilinogen + 2 H2O (R00036, EC 4.2.1.24). Catalysed by porphobilinogen synthase: hemB (AZOLI_1110).
(5) Porphobilinogen => Hydroxymethylbilane. 4 Porphobilinogen + H2O <=> Hydroxymethylbilane + 4 Ammonia (R00084, EC 2.5.1.61). Catalysed by hydroxymethylbilane synthase: hemC (AZOLI_0255).
(6) Hydroxymethylbilane => Uroporphyrinogen III. Hydroxymethylbilane <=> Uroporphyrinogen III + H2O (R03165, EC 4.2.1.75). Catalysed by uroporphyrinogen-III synthase: hemD (AZOLI_0254), AZOLI_p50183.
(7) Uroporphyrinogen III => Coproporphyrinogen III. Uroporphyrinogen III <=> Coproporphyrinogen III + 4 CO2 (R03197, EC 4.1.1.37). Catalysed by uroporphyrinogen decarboxylase: hemE (AZOLI_3035).
(8) Coproporphyrinogen III => Protoporphyrinogen IX. Coproporphyrinogen III + Oxygen <=> Protoporphyrinogen IX + 2 CO2 + 2 H2O (R03220, EC 1.3.3.3). Catalysed by coproporphyrinogen III oxidase: hemF (AZOLI_p30511). Alternatively: Coproporphyrinogen III + 2 S-Adenosyl-L-methionine <=> Protoporphyrinogen IX + 2 CO2 + 2 L-Methionine + 2 5'-Deoxyadenosine (R06895, EC 1.3.98.3). Catalysed by oxygen-independent coproporphyrinogen III oxidase: hemN (AZOLI_2732).
(9) Protoporphyrinogen IX => Protoporphyrin. Protoporphyrinogen IX + 3 Acceptor <=> Protoporphyrin + 3 Reduced acceptor (R12605, EC 1.3.99.-). Catalysed by protoporphyrinogen IX oxidase: AZOLI_3037, AZOLI_p20295.
(10) Protoporphyrin => Heme. Protoporphyrin + Fe2+ <=> Heme + 2 H+ (R00310, EC 4.98.1.1). Catalysed by protoporphyrin/coproporphyrin ferrochelatase: hemH (AZOLI_3036).

[Cobalamin biosynthesis, aerobic, uroporphyrinogen III => precorrin 2 => cobyrinate a,c-diamide (module M00925, partly present)]
(1) Uroporphyrinogen III => Precorrin 2. Reaction R03194 (cobA, AZOLI_p50357), as in step 1 of module M00924.
(2) Precorrin 2 => Precorrin 3A. S-Adenosyl-L-methionine + Precorrin 2 <=> S-Adenosyl-L-homocysteine + Precorrin 3A + H+ (R03948, EC 2.1.1.130). Catalysed by precorrin-2/cobalt-factor-2 C20-methyltransferase: cobI.
(3) Precorrin 3A => Precorrin 3B. Precorrin 3A + Oxygen + NADH + H+ <=> Precorrin 3B + NAD+ + H2O (R05217, EC 1.14.13.83). Catalysed by precorrin-3B synthase: cobG (AZOLI_p40247).
(4) Precorrin 3B => Precorrin 4. S-Adenosyl-L-methionine + Precorrin 3B <=> S-Adenosyl-L-homocysteine + Precorrin 4 (R05180, EC 2.1.1.131). Catalysed by precorrin-3B C17-methyltransferase / cobalt-factor III methyltransferase: cobJ.
(5) Precorrin 4 => Precorrin 5. S-Adenosyl-L-methionine + Precorrin 4 <=> S-Adenosyl-L-homocysteine + Precorrin 5 (R05181, EC 2.1.1.133). Catalysed by precorrin-4/cobalt-precorrin-4 C11-methyltransferase: cobM.
(6) Precorrin 5 => Precorrin 6X. Reaction R05219. No gene is listed for this step.
(7) Precorrin 6X => Precorrin 6Y. Precorrin 6Y + NADP+ <=> Precorrin 6X + NADPH + H+ (R05150, EC 1.3.1.54). Catalysed by precorrin-6A/cobalt-precorrin-6A reductase: cobK.
(8) Precorrin 6Y => Precorrin 8X. 2 S-Adenosyl-L-methionine + Precorrin 6Y <=> 2 S-Adenosyl-L-homocysteine + Precorrin 8X + CO2 (R05149, EC 2.1.1.132). Catalysed by precorrin-6B C5,15-methyltransferase / cobalt-precorrin-6B C5,C15-methyltransferase: cobL.
(9) Precorrin 8X <=> Hydrogenobyrinate (R05177, EC 5.4.99.61). Catalysed by precorrin-8X/cobalt-precorrin-8 methylmutase: cobH.
(10) Hydrogenobyrinate => Hydrogenobyrinate a,c diamide. Hydrogenobyrinate + 2 L-Glutamine + 2 ATP + 2 H2O <=> Hydrogenobyrinate a,c diamide + 2 Orthophosphate + 2 L-Glutamate + 2 ADP (R05224, EC 6.3.5.9). Catalysed by cobyrinic acid a,c-diamide synthase: cobB.
(11) Hydrogenobyrinate a,c diamide => Cob(II)yrinate a,c diamide. Hydrogenobyrinate a,c diamide + Cobalt ion + ATP + H2O <=> Cob(II)yrinate a,c diamide + Orthophosphate + ADP + H+ (R05227, EC 6.6.1.2). Catalysed by cobaltochelatase CobN: cobN (AZOLI_p40248); cobaltochelatase CobS: cobS (AZOLI_2951); cobaltochelatase CobT: cobT (AZOLI_2953).

[Riboflavin biosynthesis, plants and bacteria, GTP => riboflavin/FMN/FAD (module M00125, partly present)]
(1) GTP => 2,5-Diamino-6-(5-phospho-D-ribosylamino)pyrimidin-4(3H)-one. GTP + 4 H2O <=> Formate + 2,5-Diamino-6-(5-phospho-D-ribosylamino)pyrimidin-4(3H)-one + 2 Orthophosphate (R00425, EC 3.5.4.25). Catalysed by GTP cyclohydrolase II: ribA (AZOLI_0057); 3,4-dihydroxy 2-butanone 4-phosphate synthase / GTP cyclohydrolase II: ribBA (AZOLI_0870).
(2) 2,5-Diamino-6-(5-phospho-D-ribosylamino)pyrimidin-4(3H)-one => 5-Amino-6-(5'-phosphoribosylamino)uracil. 2,5-Diamino-6-(5-phospho-D-ribosylamino)pyrimidin-4(3H)-one + H2O <=> 5-Amino-6-(5'-phosphoribosylamino)uracil + Ammonia (R03459, EC 3.5.4.26). Catalysed by diaminohydroxyphosphoribosylaminopyrimidine deaminase / 5-amino-6-(5-phosphoribosylamino)uracil reductase: ribD (AZOLI_0872).
(3) 5-Amino-6-(5'-phosphoribosylamino)uracil => 5-Amino-6-(5'-phospho-D-ribitylamino)uracil. 5-Amino-6-(5'-phospho-D-ribitylamino)uracil + NADP+ <=> 5-Amino-6-(5'-phosphoribosylamino)uracil + NADPH + H+ (R03458, EC 1.1.1.193). Catalysed by diaminohydroxyphosphoribosylaminopyrimidine deaminase / 5-amino-6-(5-phosphoribosylamino)uracil reductase: ribD.
(4) 5-Amino-6-(5'-phospho-D-ribitylamino)uracil => 5-Amino-6-(1-D-ribitylamino)uracil. Reaction R07280. No gene is listed for this step.
(5) New starting compound: D-Ribulose 5-phosphate => L-3,4-Dihydroxybutan-2-one 4-phosphate. D-Ribulose 5-phosphate <=> L-3,4-Dihydroxybutan-2-one 4-phosphate + Formate (R07281, EC 4.1.99.12). Catalysed by 3,4-dihydroxy 2-butanone 4-phosphate synthase / GTP cyclohydrolase II: ribBA.
(6) 5-Amino-6-(1-D-ribitylamino)uracil + L-3,4-Dihydroxybutan-2-one 4-phosphate => 6,7-Dimethyl-8-(D-ribityl)lumazine. 5-Amino-6-(1-D-ribitylamino)uracil + L-3,4-Dihydroxybutan-2-one 4-phosphate <=> 6,7-Dimethyl-8-(D-ribityl)lumazine + 2 H2O + Orthophosphate (R04457, EC 2.5.1.78). Catalysed by 6,7-dimethyl-8-ribityllumazine synthase: ribH (AZOLI_0869), AZOLI_p10035.
(7) 6,7-Dimethyl-8-(D-ribityl)lumazine => Riboflavin. 2 6,7-Dimethyl-8-(D-ribityl)lumazine <=> Riboflavin + 5-Amino-6-(1-D-ribitylamino)uracil (R00066, EC 2.5.1.9). Catalysed by riboflavin synthase: ribC (AZOLI_0871).
(8) Riboflavin => FMN. ATP + Riboflavin <=> ADP + FMN (R00549, EC 2.7.1.26). Catalysed by riboflavin kinase / FMN adenylyltransferase: ribF (AZOLI_0507).
(9) FMN => FAD. ATP + FMN <=> Diphosphate + FAD (R00161, EC 2.7.7.2). Catalysed by riboflavin kinase / FMN adenylyltransferase: ribF.

[Pimeloyl-ACP biosynthesis, BioC-BioH pathway, malonyl-ACP => pimeloyl-ACP (module M00572, partly present)]
(1) Malonyl-[acyl-carrier protein] => Malonyl-[acp] methyl ester. Reaction R09543. No gene is listed for this step.
(2) Malonyl-[acp] methyl ester => 3-Ketoglutaryl-[acp] methyl ester. Malonyl-[acp] methyl ester + Malonyl-[acyl-carrier protein] <=> 3-Ketoglutaryl-[acp] methyl ester + CO2 + Acyl-carrier protein (R10115, EC 2.3.1.179). Catalysed by 3-oxoacyl-[acyl-carrier-protein] synthase II: fabF (AZOLI_1670).
(3) 3-Ketoglutaryl-[acp] methyl ester => 3-Hydroxyglutaryl-[acp] methyl ester. 3-Ketoglutaryl-[acp] methyl ester + NADPH + H+ <=> 3-Hydroxyglutaryl-[acp] methyl ester + NADP+ (R10116, EC 1.1.1.100). Catalysed by 3-oxoacyl-[acyl-carrier protein] reductase: AZOLI_0910, AZOLI_1196, fabG3 (AZOLI_1673), AZOLI_p10582, AZOLI_p10988, AZOLI_p20223, AZOLI_p30277, AZOLI_p40045, AZOLI_p40401.
(4) 3-Hydroxyglutaryl-[acp] methyl ester => Enoylglutaryl-[acp] methyl ester. 3-Hydroxyglutaryl-[acp] methyl ester <=> Enoylglutaryl-[acp] methyl ester + H2O (R10117, EC 4.2.1.59). Catalysed by 3-hydroxyacyl-[acyl-carrier-protein] dehydratase: fabZ (AZOLI_1080).
(5) Enoylglutaryl-[acp] methyl ester => Glutaryl-[acp] methyl ester. Enoylglutaryl-[acp] methyl ester + NADPH + H+ <=> Glutaryl-[acp] methyl ester + NADP+ (R10118, EC 1.3.1.10). Catalysed by enoyl-[acyl-carrier protein] reductase I: fabI1 (AZOLI_0839), fabI2 (AZOLI_2242).
(6) Glutaryl-[acp] methyl ester => 3-Ketopimeloyl-[acp] methyl ester. Glutaryl-[acp] methyl ester + Malonyl-[acyl-carrier protein] <=> 3-Ketopimeloyl-[acp] methyl ester + CO2 + Acyl-carrier protein (R10119, EC 2.3.1.179). Catalysed by 3-oxoacyl-[acyl-carrier-protein] synthase II: fabF.
(7) 3-Ketopimeloyl-[acp] methyl ester => 3-Hydroxypimeloyl-[acp] methyl ester. 3-Ketopimeloyl-[acp] methyl ester + NADPH + H+ <=> 3-Hydroxypimeloyl-[acp] methyl ester + NADP+ (R10120, EC 1.1.1.100). Catalysed by 3-oxoacyl-[acyl-carrier protein] reductase: AZOLI_0910, AZOLI_1196, fabG3, AZOLI_p10582, AZOLI_p10988, AZOLI_p20223, AZOLI_p30277, AZOLI_p40045, AZOLI_p40401.
(8) 3-Hydroxypimeloyl-[acp] methyl ester => Enoylpimeloyl-[acp] methyl ester. 3-Hydroxypimeloyl-[acp] methyl ester <=> Enoylpimeloyl-[acp] methyl ester + H2O (R10121, EC 4.2.1.59). Catalysed by 3-hydroxyacyl-[acyl-carrier-protein] dehydratase: fabZ.
(9) Enoylpimeloyl-[acp] methyl ester => Pimeloyl-[acyl-carrier protein] methyl ester. Enoylpimeloyl-[acp] methyl ester + NADPH + H+ <=> Pimeloyl-[acyl-carrier protein] methyl ester + NADP+ (R10122, EC 1.3.1.10). Catalysed by enoyl-[acyl-carrier protein] reductase I: fabI1, fabI2.
(10) Pimeloyl-[acyl-carrier protein] methyl ester => Pimeloyl-[acyl-carrier protein]. Reaction R09725. No gene is listed for this step.

[Ubiquinone biosynthesis, prokaryotes, chorismate (+ polyprenyl-PP) => ubiquinol (module M00117, partly present)]
(1) Chorismate <=> 4-Hydroxybenzoate. Reaction R01302. No gene is listed for this step.
(2) 4-Hydroxybenzoate + all-trans-Polyprenyl diphosphate => 4-Hydroxy-3-polyprenylbenzoate. all-trans-Polyprenyl diphosphate + 4-Hydroxybenzoate <=> 4-Hydroxy-3-polyprenylbenzoate + Diphosphate (R05000, EC 2.5.1.39). Catalysed by 4-hydroxybenzoate polyprenyltransferase: ubiA (AZOLI_0664).
(3) 4-Hydroxy-3-polyprenylbenzoate => 2-Polyprenylphenol. 2-Polyprenylphenol + CO2 <=> 4-Hydroxy-3-polyprenylbenzoate (R04985, EC 4.1.1.98). Catalysed by 4-hydroxy-3-polyprenylbenzoate decarboxylase: ubiD (AZOLI_2385); flavin prenyltransferase: ubiX (AZOLI_1422).
(4) 2-Polyprenylphenol => 2-Polyprenyl-6-hydroxyphenol. Reaction R08768. No gene is listed for this step.
